One subsystem of 823.0 (lanl/friendlyNets), a genome-scale metabolic model of Parabacteroides distasonis: 7 reactions and 23 genes.
The model file names no subsystems; reactions are grouped by the subsystem or pathway that their identifiers have in BiGG, VMH, KEGG or MetaCyc, so a group may be only a fragment of its pathway.

1. dTTP:alpha-D-glucose-1-phosphate thymidylyltransferase, EC 2.7.7.24
   Glucose-1-phosphate + TTP -> PPi + dTDPglucose  (cytosol)
   Genes: QIX63660.1 or QIX66539.1 or QIX66460.1

2. dTDPglucose 4,6-hydro-lyase, EC 4.2.1.46
   dTDPglucose -> H2O + dTDP-4-oxo-6-deoxy-D-glucose  (cytosol)
   Genes: QIX63657.1 or QIX66463.1 or QIX63756.1

3. dTDP-4-dehydro-6-deoxy-D-glucose 3,5-epimerase, EC 5.1.3.13
   dTDP-4-oxo-6-deoxy-D-glucose <-> dTDP-4-oxo-L-rhamnose  (cytosol)
   Genes: QIX63755.1 or QIX67193.1 or QIX63659.1 or QIX66461.1

4. dTDP-6-deoxy-L-mannose:NADP+ 4-oxidoreductase, EC 1.1.1.133
   dTDP-rhamnose + NADP <-> NADPH + H+ + dTDP-4-oxo-L-rhamnose  (cytosol)
   Genes: QIX63658.1 or QIX66462.1 or QIX64517.1

5. 1D-myo-Inositol 3-phosphate phosphohydrolase, EC 3.1.3.25
   Inositol 3-phosphate + H2O -> Phosphate + L-Inositol  (cytosol)
   Genes: QIX64654.1

6. myo-Inositol:NAD+ 2-oxidoreductase, EC 1.1.1.18
   NAD + L-Inositol <-> 2-Inosose + NADH + H+  (cytosol)
   Genes: QIX63990.1 or QIX64468.1 or QIX63826.1 or QIX64630.1 or QIX64633.1 or QIX63800.1

7. ATP:D-glucose 6-phosphotransferase, EC 2.7.1.1, 2.7.1.2
   ATP + D-Glucose -> ADP + H+ + D-glucose-6-phosphate  (cytosol)
   Genes: QIX63791.1 or QIX65218.1 or QIX67022.1

Genes: QIX63755.1, QIX67193.1, QIX63659.1, QIX66461.1, QIX63657.1, QIX66463.1, QIX63756.1, QIX63990.1, QIX64468.1, QIX63826.1, QIX64630.1, QIX64633.1, QIX63800.1, QIX63660.1, QIX66539.1, QIX66460.1, QIX64654.1, QIX63791.1, QIX65218.1, QIX67022.1, QIX63658.1, QIX66462.1, QIX64517.1

Subsystem: Streptomycin biosynthesis